Organism: Bos taurus
Category: Metabolite Pathway / Metabolic
Propagated by homology from SMP0017121

## Description
A triglyceride (TG, triacylglycerol, TAG, or triacylglyceride) is an ester derived from glycerol and three fatty acids. Triglycerides are the main constituents of body fat in humans and other animals, as well as vegetable fat. They are also present in the blood to enable the bidirectional transference of adipose fat and blood glucose from the liver, and are a major component of human skin oils. (Wikipedia) De novo biosynthesis of triglycerides is also known as the phosphatidic acid pathway, and it is mainly associated with the liver and adipose tissue. All membrane-localized enzymes are coloured dark green in the image. First, dihydroxyacetone phosphate (or glycerone phosphate) from glycolysis is used by the cytosolic enzyme glycerol-3-phosphate dehydrogenase [NAD(+)] to synthesize sn-glycerol 3-phosphate. Second, the mitochondrial outer membrane enzyme glycerol-3-phosphate acyltransferase esterifies an acyl-group to the sn-1 position of sn-glycerol 3-phosphate to form 1-acyl-sn-glycerol 3-phosphate (lysophosphatidic acid or LPA). The next three steps are localized to the endoplasmic reticulum membrane. The enzyme 1-acyl-sn-glycerol-3-phosphate acyltransferase converts LPA into phosphatidic acid (1,2-diacyl-sn-glycerol 3-phosphate) by esterifying an acyl-group to the sn-2 position of the glycerol backbone. Next, magnesium-dependent phosphatidate phosphatase catalyzes the conversion of phosphatidic acid into diacylglycerol. Last, the enzyme diacylglycerol O-acyltransferase synthesizes triacylglycerol from diacylglycerol and a fatty acyl-CoA.

## Reactions among these elements
1. Dihydroxyacetone phosphate + NADH => Glycerol 3-phosphate + NAD; enzyme: Glycerol-3-phosphate dehydrogenase [NAD(+)], cytoplasmic (GPD1)
2. Pentadecanoyl-CoA + Glycerol 3-phosphate => Coenzyme A + LysoPA(15:0/0:0); enzyme: Glycerol-3-phosphate acyltransferase (GNPAT), glycerol-3-phosphate acyltransferase
3. LysoPA(15:0/0:0) + Myristoleoyl-CoA => Coenzyme A + PA(15:0/14:1(9Z)); enzyme: 1-Acyl-sn-glycerol-3-phosphate acyltransferase
4. PA(15:0/14:1(9Z)) + Water => DG(15:0/14:1(9Z)/0:0) + Phosphate; enzyme: Phosphatidate phosphatase
5. DG(15:0/14:1(9Z)/0:0) + α-Linolenoyl-CoA => TG(15:0/14:1(9Z)/18:3(9Z,12Z,15Z)) + Coenzyme A; enzyme: Diacylglycerol O-acyltransferase

## Proteins
Glycerol-3-phosphate dehydrogenase [NAD(+)], cytoplasmic (GPD1, Q5EA88)

## Metabolites
Coenzyme A; DG(15:0/14:1(9Z)/0:0); Dihydroxyacetone phosphate; Glycerol 3-phosphate; Hydrogen Ion; LysoPA(15:0/0:0); Myristoleoyl-CoA; NAD; NADH; PA(15:0/14:1(9Z)); Pentadecanoyl-CoA; Phosphate; TG(15:0/14:1(9Z)/18:3(9Z,12Z,15Z)); Water; α-Linolenoyl-CoA

## References
PMID 16305752, PMID 16276094, PMID 11860120, PMID 19393038, PMID 11827942, PMID 12077321

Pathway: De Novo Triacylglycerol Biosynthesis TG(15:0/14:1(9Z)/18:3(9Z,12Z,15Z)) (SMP0151522)